purine ribonucleosides degradation in an organism or community that the file does not name
Subsystem of ecoli_k12_genome (kshitijtandon/fisabio-gapseq-workshop), a genome-scale metabolic model of an organism or community that the file does not name. It holds 16 reactions and 7 genes.

1. Adenosine aminohydrolase, EC 3.5.4.4
   H2O + H+ + Adenosine → NH3 + Inosine  (cytosol)
   Genes: NP_416140.1

2. inosine:phosphate alpha-D-ribosyltransferase, EC 2.4.2.1
   Phosphate + Inosine ⇌ Ribose 1-phosphate + HYXN  (cytosol)
   Genes: NP_416902.1 or NP_417084.1 or NP_418801.1

3. Deoxyinosine:orthophosphate ribosyltransferase, EC 2.4.2.1
   Phosphate + Deoxyinosine ⇌ HYXN + deoxyribose-1-phosphate  (cytosol)
   Genes: NP_416902.1 or NP_417084.1 or NP_418799.1 or NP_418801.1

4. Deoxyguanosine:orthophosphate ribosyltransferase, EC 2.4.2.1
   Phosphate + Deoxyguanosine ⇌ Guanine + deoxyribose-1-phosphate  (cytosol)
   Genes: NP_416902.1 or NP_417084.1 or NP_418799.1 or NP_418801.1

5. guanosine:phosphate alpha-D-ribosyltransferase, EC 2.4.2.1
   Phosphate + Guanosine ⇌ Ribose 1-phosphate + Guanine  (cytosol)
   Genes: NP_416902.1 or NP_417084.1 or NP_418801.1

6. D-Ribose 1,5-phosphomutase, EC 5.4.2.7, 2.7.5.6
   Ribose 1-phosphate ⇌ ribose-5-phosphate  (cytosol)
   Genes: NP_416552.1 or NP_418800.1

7. Adenosine:phosphate alpha-D-ribosyltransferase, EC 2.4.2.1
   Phosphate + Adenosine ⇌ Adenine + Ribose 1-phosphate  (cytosol)
   Genes: NP_416902.1 or NP_417084.1 or NP_418801.1

8. Deoxyadenosine:orthophosphate ribosyltransferase, EC 2.4.2.1
   Phosphate + Deoxyadenosine ⇌ Adenine + deoxyribose-1-phosphate  (cytosol)
   Genes: NP_416902.1 or NP_417084.1 or NP_418801.1

9. deoxyuridine:orthophosphate 2-deoxy-D-ribosyltransferase, EC 2.4.2.1
   Phosphate + Deoxyuridine ⇌ Uracil + deoxyribose-1-phosphate  (cytosol)
   Genes: NP_416902.1 or NP_417084.1 or NP_418799.1 or NP_418801.1

10. 2-Deoxy-D-ribose 1-phosphate 1,5-phosphomutase, EC 5.4.2.7, 2.7.5.6
   deoxyribose-1-phosphate ⇌ deoxyribose-5-phosphate  (cytosol)
   Genes: NP_418800.1

11. purine-nucleoside:phosphate ribosyltransferase, EC 2.4.2.1
   Phosphate + Nebularine ⇌ Ribose 1-phosphate + Purine  (cytosol)
   Genes: NP_416902.1 or NP_417084.1 or NP_418801.1

12. D-Ribose 1,5-phosphomutase, EC 5.4.2.7, 2.7.5.6
   Ribose 1-phosphate ⇌ alpha-D-Ribose 5-phosphate  (cytosol)
   Genes: NP_416552.1 or NP_418800.1

13. N-Ribosylnicotinamide:orthophosphate ribosyltransferase, EC 2.4.2.1
   Phosphate + N-Ribosylnicotinamide → H+ + Ribose 1-phosphate + Nicotinamide  (cytosol)
   Genes: NP_416902.1 or NP_417084.1 or NP_418801.1

14. Nicotinate D-ribonucleoside:orthophosphate ribosyltransferase, EC 2.4.2.1
   Phosphate + Nicotinate D-ribonucleoside → H+ + Ribose 1-phosphate + Niacin  (cytosol)
   Genes: NP_416902.1 or NP_417084.1 or NP_418801.1

15. Xanthosine:orthophosphate ribosyltransferase, EC 2.4.2.1
   Phosphate + Xanthosine → Ribose 1-phosphate + XAN  (cytosol)
   Genes: NP_416902.1 or NP_417084.1 or NP_418801.1

16. Deoxyadenosine aminohydrolase, EC 3.5.4.4
   H2O + H+ + Deoxyadenosine → NH3 + Deoxyinosine  (cytosol)
   Genes: NP_416140.1